pathway_annotated_M_model (cdalldorf/coralme): Exchange and demand reactions
Organism: an organism or community that the file does not name
242 reactions.

Boundary reactions, extracellular space, both ways: D-Glucose; H2O; H+; Phosphate; Ammonium; Fe3+; Potassium; Magnesium; Mn2+; Co2+; Zinc; CO2; Cu2+; O2; Fe2+; Sulfate; Sodium; Cadmium; Nickel; Nitrogen.
Boundary reactions, extracellular space, closed by default: 2-Phosphoglycolate; 3,4-Dihydroxybenzoate; 3 Hydroxyphenylacetic acid; 3-Methylbutanoic acid; 3-Oxoadipate; 4-Hydroxy-benzyl alcohol; 4-Hydroxybenzoate; Chloride; L-Arabinose; 4-Aminobutanoate; Acetoacetate; Acetaldehyde; N-Acetyl-D-glucosamine; Acetate; Choline; Cis-Aconitate; R Acetoin; Adenosine; Inosine; Adenine; Acetamide; 2-Oxoglutarate; L-Malate; D-Alanine; L-Glutamine; Allantoin; Cys-Gly; Maltose; Maltotriose; Ornithine; Beta-Alanine; Cellobiose; Methanol; Butanesulfonate; Butanesulfonate; Butyrate (n-C4:0); Benzoate; Calcium; 1,5-Diaminopentane; Choline sulfate; Citrate; Succinate; Formate; P-Cresol; L-Carnitine; Cu+; Cyanate; Deoxyadenosine; Decanoate (n-C10:0); Dodecanoate (n-C12:0); 2-Dehydro-3-deoxy-D-gluconate; D-Lactate; Dimethyl sulfide; Dimethyl sulfoxide; Deoxyribose; D-Serine; D-Galacturonate; Hexadecanoate (n-C16:0); Hexadecenoate (n-C16:1); Octadecanoate (n-C18:0); Octadecenoate (n-C18:1); Tetradecanoate (n-C14:0); Ethanolamine; Ethanesulfonate; Ethanol; H2; Fe(III)dicitrate; Ferric 2,3-dihydroxybenzoylserine; Enterochelin; Fe-enterobactin; D-Fructose; Fumarate; Sn-Glycero-3-phosphocholine; Sn-Glycero-3-phospho-1-inositol; Glycerophosphoserine; D-Galactose; D-Galactonate; D-Galactarate; D-Glucosamine; D-Glucarate; D-Glucuronate; Glycerol 3-phosphate; D-Glyceraldehyde; Glycine betaine; Glycerol 2-phosphate; Glycerol; Guanosine; Guanine; Hydrogen sulfide; Protoheme; Hexanesulfonate; L-Homoserine; Hypoxanthine; Hexanoate (n-C6:0); Taurine; Isocitrate; Indole; Myo-Inositol; Isethionic acid; Lactose; L-Cysteate; L-Lactate; Maltoheptaose; Maltohexaose; Maltopentaose; Maltotetraose; D-Mannose 1-phosphate; D-Mannose; Molybdate; Methanesulfonate; NMN; Nitrite; N Ribosylnicotinamide; Nitrate; Nitric oxide; Uridine; Oxaloacetate; Octanoate (n-C8:0); Orotate; Phthiocerol dimycocerosate A (Mtb); Propionate (n-C3:0); 1-Propanol; Phenylpropanoate; Phosphonate; L-Prolinylglycine; Putrescine; Pyruvate; Urate; Spermidine; Urea; D-Ribose; Salmochelin-S4-Fe-III; Salmochelin-S4; D-Sorbitol; Shikimate; Sulfite; Sulfoacetate; D-tartrate; Toluene; Trehalose; Thiosulfate; Tetradecenoate (n-C14:1); Vanillin; Vanillate; Xanthine; Xanthosine; D-Xylose; Deoxycytidine; Hg2+; Tungstate.
Boundary reactions, extracellular space, closed by default: Selenite; Selenate; (R)-Pantothenate; Cob(I)alamin; Thymidine; Nicotinate; 4-aminobenzoyl-glutamate.
Boundary reactions, extracellular space, leaves the system: L-Leucine; L-Alanine; Glycine; L-Serine; L-Threonine; L-Arginine; L-Lysine; L-Aspartate; L-Phenylalanine; L-Proline; Cytosine; L-Glutamate; Glycolate; L-Histidine; 4-Hydroxyphenylacetate; L-Isoleucine; L-Methionine; L-Tryptophan; L-Tyrosine; L-Valine; Uracil; L-Cysteine; Thiamin; 5'-Deoxyadenosine; 2-heptyl-3-hydroxy-4-quinolone; 4-Amino-4-deoxy-L-arabinose modified core oligosaccharide lipid A; Core oligosaccharide lipid A; 4-Amino-4-deoxy-L-arabinose modified core oligosaccharide lipid A (G. metallireducens, variant 1); Pseudomonas aeruginosa KDO2-lipidA; Phosphoethanolamine KDO(2)-lipid (A); Cold adapted KDO(2)-lipid (A); KDO(2)-lipid (A); Arsenate; Arsenite; Diphosphate; D-Malate; Deoxyinosine; Deoxyuridine; Cytidine; Deoxyguanosine; Oxalate; reduced pyocyanin; 5-methylphenazine-1-carboxylic acid betaine; reduced phenazine-1-carboxylic acid; Glyoxylate; D-Fructose 6-phosphate; D-Glucose 6-phosphate; D-Glucose 1-phosphate; 2-Oxobutanoate; L-Asparagine; Glycogen; D-Gluconate; DAMP; Malonate; D-Mannitol; Itaconate; N-Acetyl-L-glutamate; Salicylate; (R)-3-Hydroxybutanoate; trans-4-Hydroxy-L-proline; Citraconate; L-alanylglycine; gly-pro-L; gly-glu-L; Sucrose.